GCA_010669225.1 (dienerlab/2026_strain_course): ethylmalonyl-CoA pathway
Organism: an organism or community that the file does not name
11 reactions and 3 genes.

1. (S)-Malate:CoA ligase (ADP-forming), EC 6.2.1.9
   ATP + CoA + L-Malate -> Phosphate + ADP + Malyl-CoA  (cytosol)
   Genes: CP048627_1_2087 and CP048627_1_2088

2. Methylmalonyl-CoA epimerase, EC 5.1.99.1
   L-methylmalonyl-CoA <-> D-methylmalonyl-CoA  (cytosol)

3. (3R)-3-Hydroxyacyl-CoA:NADP+ oxidoreductase, EC 1.1.1.36
   NADP + (R)-3-Hydroxyacyl-CoA <-> H+ + NADPH + 3-Oxoacyl-CoA  (cytosol)

4. 3_Hydroxybutyryl_CoA_reductase, EC 1.1.1.36
   NAD + M_3_Hydroxybutyryl_CoA <-> 2 H+ + NADH + Acetoacetyl-CoA  (cytosol)
   Genes: CP048627_1_575

5. (R)-3-Hydroxybutanoyl-CoA:NADP+ oxidoreductase, EC 1.1.1.36
   H+ + NADPH + Acetoacetyl-CoA -> NADP + (R)-3-Hydroxybutanoyl-CoA  (cytosol)
   Genes: CP048627_1_575

6. (S)-3-Hydroxybutanoyl-CoA:NADP+ oxidoreductase, EC 1.1.1.36
   2 H+ + NADPH + Acetoacetyl-CoA -> NADP + 3-Hydroxybutanoyl-CoA  (cytosol)
   Genes: CP048627_1_575

7. (3R)-3-Hydroxyacyl-CoA:NADP+ oxidoreductase, EC 1.1.1.36
   H+ + NADPH + 3-Oxodecanoyl-CoA <-> NADP + (R)-Hydroxydecanoyl-CoA  (cytosol)
   Genes: CP048627_1_575

8. (R)-Hydroxyacyl-CoA:NADP oxidoreductase, EC 1.1.1.36
   H+ + NADPH + 3-Oxododecanoyl-CoA <-> NADP + (R)-3-Hydroxydodecanoyl-CoA  (cytosol)
   Genes: CP048627_1_575

9. (3R)-3-Hydroxyacyl-CoA:NADP+ oxidoreductase, EC 1.1.1.36
   H+ + NADPH + 3-Oxotetradecanoyl-CoA <-> NADP + (R)-3-hydroxytetradecanoyl-coa  (cytosol)
   Genes: CP048627_1_575

10. (3R)-3-Hydroxyacyl-CoA:NADP+ oxidoreductase, EC 1.1.1.36
   H+ + NADPH + 3-Oxohexanoyl-CoA <-> NADP + (R)-Hydroxyhexanoyl-CoA  (cytosol)
   Genes: CP048627_1_575

11. (3R)-3-Hydroxyacyl-CoA:NADP+ oxidoreductase, EC 1.1.1.36
   H+ + NADPH + 3-Oxooctanoyl-CoA <-> NADP + (R)-Hydroxyoctanoyl-CoA  (cytosol)
   Genes: CP048627_1_575